One subsystem of KBase model GCF_001586255.1, a genome-scale metabolic model of Zhongshania aliphaticivorans: 5 reactions and 6 genes.
The model file names no subsystems; reactions are grouped by the subsystem or pathway that their identifiers have in BiGG, VMH, KEGG or MetaCyc, so a group may be only a fragment of its pathway.

1. Biotin synthase, EC 2.8.1.6
   S-Adenosyl-L-methionine + S + Dethiobiotin → L-Methionine + H+ + BIOT + 5'-Deoxyadenosine  (cytosol)
   Genes: bioB

2. 2C-methyl-D-erythritol 2,4 cyclodiphosphate dehydratase
   NADH + H+ + 2-C-methyl-D-erythritol2-4-cyclodiphosphate → H2O + NAD + 1-Hydroxy-2-methyl-2-butenyl 4-diphosphate  (cytosol)
   Genes: ispG

3. thiazole phosphate synthesis
   ATP + L-Tyrosine + L-Cysteine + 1-deoxy-D-xylulose5-phosphate → H2O + CO2 + PPi + AMP + L-Alanine + 2 H+ + 4-Methyl-5--2-phosphoethyl-thiazole + 4-Hydroxy-benzylalcohol  (cytosol)
   Genes: AZF00_RS16795 and AZF00_RS14865 and thiS

4. Cobalt-precorrin-2 C(20)-methyltransferase, EC 2.1.1.151
   S-Adenosyl-L-methionine + 2 H+ + Cobalt-precorrin 2 ⇌ S-Adenosyl-homocysteine + Cobalt-precorrin 3  (cytosol)
   Genes: cobI

5. S-adenosylmethione:2-demethylmenaquinone methyltransferase
   S-Adenosyl-L-methionine + 2-Demethylmenaquinone 8 → S-Adenosyl-homocysteine + H+ + Menaquinone 8  (cytosol)

Subsystem: Cofactor and Prosthetic Group Biosynthesis